AGORA2 Staphylococcus aureus subsp aureus PB32: Tyrosine metabolism
Organism: Staphylococcus aureus subsp aureus PB32
3 reactions and 4 genes.

1. prephenate dehydrogenase (PPND), EC 1.3.1.12
   NAD+ + Prephenate -> 3-(4-hydroxyphenyl)pyruvate + CO2 + NADH  (cytosol)
   Genes: 1265302.3.588_15.peg

2. Tyrosine Transaminase (TYRTA), EC 2.6.1.1, 2.6.1.5, 2.6.1.57, 2.6.1.9
   2-Oxoglutarate + L-tyrosine <-> 3-(4-hydroxyphenyl)pyruvate + L-glutamate  (cytosol)
   Genes: 1265302.3.1622_17.peg or 1265302.3.244_21.peg

3. PrephenateNADP+ oxidoreductase(decarboxylating) (PPND2), EC 1.3.1.13
   NADP+ + Prephenate -> 3-(4-hydroxyphenyl)pyruvate + CO2 + NADPH  (cytosol)
   Genes: D933_RS0103260

Genes: 1265302.3.588_15.peg, D933_RS0103260, 1265302.3.1622_17.peg, 1265302.3.244_21.peg